One subsystem of L_salivarius (behzadk/ParaGEM), a genome-scale metabolic model of an organism or community that the file does not name: 6 reactions.
The model file names no subsystems; reactions are grouped by the subsystem or pathway that their identifiers have in BiGG, VMH, KEGG or MetaCyc, so a group may be only a fragment of its pathway.

1. 3 Hydroxyacyl ACPCoA Transacylase
   (R)-3-Hydroxydecanoyl-[acyl-carrier protein] + CoA <=> Acyl carrier protein + (R)-Hydroxydecanoyl-CoA  (cytosol)

2. 3 Hydroxyacyl ACPCoA Transacylase
   (R)-3-Hydroxytetradecanoyl-[acyl-carrier protein] + CoA <=> Acyl carrier protein + (R)-3-hydroxytetradecanoyl-coa  (cytosol)

3. 3 Hydroxyacyl ACPCoA Transacylase
   (R)-3-Hydroxyoctanoyl-[acyl-carrier protein] + CoA <=> Acyl carrier protein + (R)-Hydroxyoctanoyl-CoA  (cytosol)

4. 3R  3 Hydroxyacyl CoANADP oxidoreductase, EC 1.1.1.36
   3-Oxooctanoyl-CoA + H+ + NADPH <=> NADP+ + (R)-Hydroxyoctanoyl-CoA  (cytosol)

5. 3R  3 Hydroxyacyl CoANADP oxidoreductase, EC 1.1.1.36
   3-Oxotetradecanoyl-CoA + H+ + NADPH <=> NADP+ + (R)-3-hydroxytetradecanoyl-coa  (cytosol)

6. 3R  3 Hydroxyacyl CoANADP oxidoreductase, EC 1.1.1.36
   3-Oxodecanoyl-CoA + H+ + NADPH <=> NADP+ + (R)-Hydroxydecanoyl-CoA  (cytosol)

Subsystem: PHAs Metabolism